One subsystem of BC01_53 (blhansen/GEM_method_review), a genome-scale metabolic model of an organism or community that the file does not name: 5 reactions and 12 genes.
The model file names no subsystems; reactions are grouped by the subsystem or pathway that their identifiers have in BiGG, VMH, KEGG or MetaCyc, so a group may be only a fragment of its pathway.

1. alpha-amylase, extracellular (strch1 -> strch2)
   8 H2O + starch, structure 1 (1,6-{7[1,4-Glc], 4[1,4-Glc]}) → 8 D-glucopyranose + starch, structure 2 (1,6-{2[1,4-Glc], [1,4-Glc]})  (extracellular space)
   Genes: HGNC:478 or HGNC:476 or HGNC:474 or HGNC:475 or HGNC:474 or HGNC:477

2. oligo-1,6-glucosidase (strch2 ->strch3), extracellular
   H2O + starch, structure 2 (1,6-{2[1,4-Glc], [1,4-Glc]}) → D-glucopyranose + maltose  (extracellular space)
   Genes: HGNC:10856

3. alpha-glucosidase, extracellular, EC 3.2.1.20
   H2O + maltose → 2 D-glucopyranose  (extracellular space)
   Genes: HGNC:7043

4. alpha-glucosidase, EC 3.2.1.20
   H2O + maltose → 2 D-glucopyranose  (cytoplasm)
   Genes: HGNC:4065 or HGNC:4139 or HGNC:7043

5. UDPglucose pyrophosphohydrolase, EC 3.6.1.45, 3.6.1.8, 3.6.1.9
   H2O + UDP-D-glucose(2-) → alpha-D-glucose 1-phosphate(2-) + 2 H+ + UMP(2-)  (cytoplasm)
   Genes: HGNC:3356 or HGNC:3357 or HGNC:3358

Subsystem: Starch and sucrose metabolism